2026097.4 (emmamglass/bacterialvaginosis_interactions): Drug metabolism - other enzymes
Organism: Bifidobacteriaceae bacterium VN002
6 reactions and 6 genes.
The model file names no subsystems; reactions are grouped by the subsystem or pathway that their identifiers have in BiGG, VMH, KEGG or MetaCyc, so a group may be only a fragment of its pathway.
The model names genes by KEGG entries, such as gvg:HMPREF0421_20441. These are probably homologs, not this organism's own genes.

- 6-Methylmercaptopurine + PRPP ⇌ 6-Methylthioinosine-5'-monophosphate + PPi + H+ in the cytosol. 6-Methylthiopurine 5'-Monophosphate Ribonucleotide:Diphosphate Phospho-D-Ribosyltransferase (EC 2.4.2.8), encoded by gvg:HMPREF0421_20441.
- Mercaptopurine + PRPP ⇌ 6-Thioinosine 5'-monophosphate + PPi + H+ in the cytosol. 6-Thioinosine 5'-Monophosphate:Diphosphate Phospho-D-Ribosyltransferase (EC 2.4.2.8), encoded by gvg:HMPREF0421_20441.
- 6-Thioinosine 5'-monophosphate + H2O + NAD ⇌ 6-Thioxanthine 5'-monophosphate + NADH + H+ in the cytosol. 6-thioinosine 5'-monophosphate:NAD+ oxidoreductase (EC 1.1.1.205), encoded by gvg:HMPREF0421_20943 or gvg:HMPREF0421_20803.
- 6-Thioxanthine 5'-monophosphate + H2O + ATP + L-Glutamine ⇌ 6-Thioguanosine monophosphate + PPi + AMP + L-Glutamate + 3 H+ in the cytosol. 6-Thioxanthine 5'-Monophosphate:L-Glutamine Amido-Ligase (Amp-Forming) (EC 6.3.5.2), encoded by gvh:HMPREF9231_0973.
- Thioguanine + PRPP ⇌ PPi + H+ + 6-Thioguanosine monophosphate in the cytosol. 6-Thioguanosine Monophosphate:Diphosphate Phospho-D-Ribosyltransferase (EC 2.4.2.8), encoded by gvg:HMPREF0421_20441.
- 5-FU + Ribose 1-phosphate → 5-Fluorouridine + Phosphate in the cytosol. 5-fluorouridine:phosphate alpha-D-ribosyltransferase (EC 2.4.2.3), encoded by glo:Glov_2578 or spoa:EQM13_03920.

Genes: gvh:HMPREF9231_0973, gvg:HMPREF0421_20943, gvg:HMPREF0421_20803, gvg:HMPREF0421_20441, glo:Glov_2578, spoa:EQM13_03920